Glutamate metabolism in Bacillus cereus VD184
Subsystem of AGORA2 Bacillus cereus VD184, a genome-scale metabolic model of Bacillus cereus VD184, version 2.01. It holds 16 reactions and 28 genes.

reaction | equation | compartment | EC | gene rule | PMID
1-pyrroline-5-carboxylate dehydrogenase | 1-Pyrroline-5-carboxylate + 2 H2O + NAD+ => L-glutamate + H+ + NADH | cytosol | 1.5.1.12 | IKC_RS00275 | -
ATP:L-glutamate 1-phosphotransferase | ATP + L-glutamate + H+ <=> ADP + L-Glutamyl 1-phosphate | cytosol | - | WP_001036350.1 or IKC_RS28365 | -
Glutamine Synthetase | ATP + L-glutamate + Ammonium => ADP + L-glutamine + H+ + phosphate | cytosol | 6.3.1.2 | 1053242.3.4185_18.peg | -
L-Glutamine:D-glutamyl-peptide 5-glutamyltransferase | D-Glutamyl-peptide + L-glutamine <=> 5-L-Glutamyl-D-glutamyl-peptide + Ammonium | cytosol | - | WP_000635337.1 or IKC_RS21005 | -
glutaminase | L-glutamine + H2O => L-glutamate + Ammonium | cytosol | 1.4.1.13, 1.4.7.1, 3.5.1.2, 3.5.1.38, 4.3.3.6, 6.3.4.2, 6.3.5.2, 6.3.5.4, 6.3.5.5 | 1053242.3.3372.peg or 1053242.3.723.peg | -
Glutamate Decarboxylase | L-glutamate + H+ => 4-Aminobutanoate + CO2 | cytosol | 4.1.1.15 | (WP_016123080.1 or IKC_RS17890) or (WP_016123615.1 or WP_000084899.1 or IKC_RS21000) | -
4-aminobutyrate transaminase | 4-Aminobutanoate + 2-Oxoglutarate => L-glutamate + Succinic semialdehyde | cytosol | 2.6.1.19 | IKC_RS00355 | -
glutamate dehydrogenase (NAD) | L-glutamate + H2O + NAD+ => 2-Oxoglutarate + H+ + NADH + Ammonium | cytosol | 1.4.1.4 | 1053242.3.1805_6.peg | -
D-alanine transaminase | 2-Oxoglutarate + D-alanine <=> D-Glutamate + Pyruvate | cytosol | 2.6.1.21 | (IKC_RS11525 or IKC_RS28835) or (WP_016123785.1 or WP_000643832.1) | -
D-Glutamate hydro-lyase (cyclizing) | D-Glutamate <=> 5-Oxo-D-proline + H2O | cytosol | - | IKC_RS23695 or WP_000621705.1 | -
D-Glutamate(D-aspartate):oxygen oxidoreductase (deaminating) | D-Glutamate + H2O + O2 => 2-Oxoglutarate + Hydrogen peroxide + Ammonium | cytosol | - | WP_001215265.1 | -
glutamate dehydrogenase (NADP) | L-glutamate + H2O + NADP+ <=> 2-Oxoglutarate + H+ + NADPH + Ammonium | cytosol | 1.4.1.4 | 1053242.3.1805_2.peg | -
L-Glutamate:NADP+ oxidoreductase (transaminating) | 2 L-glutamate + NADP+ <=> 2-Oxoglutarate + L-glutamine + H+ + NADPH | cytosol | 1.4.1.13 | unknown gene and (IKC_RS13960 or IKC_RS02590) | -
glutamate synthase (NADH2) | 2-Oxoglutarate + L-glutamine + H+ + NADH => 2 L-glutamate + NAD+ | cytosol | 1.4.1.13 | 1053242.3.754_1.peg | -
glutamate racemase | D-Glutamate <=> L-glutamate | cytosol | 5.1.1.3 | 1053242.3.1132.peg or 1053242.3.5045.peg | -
1-pyrroline-5-carboxylate dehydrogenase | L-Glutamate 5-semialdehyde + H2O + NAD+ => L-glutamate + 2 H+ + NADH | cytosol | 1.5.1.12 | IKC_RS00275 | -

Genes: IKC_RS00355, IKC_RS11525, IKC_RS28835, WP_016123785.1, WP_000643832.1, WP_001036350.1, IKC_RS28365, 1053242.3.4185_18.peg, WP_016123080.1, IKC_RS17890, WP_016123615.1, WP_000084899.1, IKC_RS21000, 1053242.3.1805_6.peg, 1053242.3.1805_2.peg, WP_000635337.1, IKC_RS21005, IKC_RS23695, WP_000621705.1, 1053242.3.3372.peg, 1053242.3.723.peg, WP_001215265.1, IKC_RS13960, IKC_RS02590, 1053242.3.1132.peg, 1053242.3.5045.peg, 1053242.3.754_1.peg, IKC_RS00275